Aromatic Compound degradation in an organism or community that the file does not name
Subsystem of Saccharomyces (27410/group-assignment-2021-Group-69420-lycopene-production-in-S.cerevisiae), a genome-scale metabolic model of an organism or community that the file does not name. It holds 4 reactions.
The model file names no subsystems; reactions are grouped by the subsystem or pathway that their identifiers have in BiGG, VMH, KEGG or MetaCyc, so a group may be only a fragment of its pathway.

1. Benzoate CoA ligase, EC 6.2.1.25
   ATP + CoA + 4 H+ + Benzoate → AMP + Diphosphate + Benzoyl-CoA  (cytosol)

2. Benzoylsuccinyl-CoA thiolase
   CoA + 4 H+ + O-Succinylbenzoyl-CoA ⇌ Succinyl-CoA + Benzoyl-CoA  (cytosol)

3. 4-hydroxybenzoate--coenzyme A ligase, EC 6.2.1.27
   4-Hydroxybenzoate + ATP + CoA → AMP + Diphosphate + 4 hydroxybenoyl CoA  (cytosol)

4. 4-hydroxybenzoylCoA reducatse
   6 H+ + 4 hydroxybenoyl CoA + Ferredoxin (reduced form 4:2) → H2O + Benzoyl-CoA + Ferredoxin (oxidized form 4:2)  (cytosol)